One subsystem of v4.1.2 (Halion1/dFBA-Y.lipo), a genome-scale metabolic model of Yarrowia lipolytica: 279 reactions and 200 genes (part 2 of 3).

- D-glucose 6-phosphate <=> D-fructose 6-phosphate in the cytoplasm. glucose-6-phosphate isomerase (EC 5.3.1.9), encoded by YALI0F07711g. PMID 8435847. Reaction included due to orthology and bidirectional BLAST with S. cerevisiae gene, added by getModelFromHomology
- D-fructose 6-phosphate + L-glutamine => alpha-D-glucosamine 6-phosphate + L-glutamate in the cytoplasm. glutamine-fructose-6-phosphate transaminase (EC 2.6.1.16), encoded by YALI0B21428g. PMID 2656689. Reaction included due to orthology and bidirectional BLAST with S. cerevisiae gene, added by getModelFromHomology
- alpha-D-glucosamine 1-phosphate <=> alpha-D-glucosamine 6-phosphate in the cytoplasm. phosphoglucosamine mutase (EC 5.4.2.3), encoded by YALI0E29579g. PMID 8174553. Reaction included due to orthology and bidirectional BLAST with S. cerevisiae gene, added by getModelFromHomology
- D-mannose 6-phosphate <=> D-fructose 6-phosphate in the cytoplasm. mannose-6-phosphate isomerase (EC 5.3.1.8), encoded by YALI0B18348g. Reaction included due to orthology and bidirectional BLAST with S. cerevisiae gene, added by getModelFromHomology
- ATP + D-fructose 6-phosphate => ADP + D-fructose 1,6-bisphosphate + H+ in the cytoplasm. phosphofructokinase (EC 2.7.1.11), encoded by YALI0D16357g and YALI0D16357g. PMID 3007939. Reaction included due to bidirectional BLAST with S. cerevisiae gene, added by getModelFromHomology
- D-fructose 1,6-bisphosphate + H2O => D-fructose 6-phosphate + phosphate in the cytoplasm. fructose-bisphosphatase (EC 3.1.3.11), encoded by YALI0A15972g. Reaction included due to orthology and bidirectional BLAST with S. cerevisiae gene, added by getModelFromHomology
- glyceraldehyde 3-phosphate + NAD + phosphate <=> 1,3-bisphospho-D-glycerate + H+ + NADH in the cytoplasm. glyceraldehyde-3-phosphate dehydrogenase (EC 1.2.1.12), encoded by YALI0C06369g. PMID 3905788. Reaction included due to orthology and bidirectional BLAST with S. cerevisiae gene, added by getModelFromHomology
- 1,3-bisphospho-D-glycerate <=> 2,3-bisphospho-D-glyceric acid + H+ in the cytoplasm. diphosphoglyceromutase (EC 5.4.2.11), encoded by YALI0B02728g. PMID 6313356. Reaction included due to orthology and bidirectional BLAST with S. cerevisiae gene, added by getModelFromHomology
- 1,3-bisphospho-D-glycerate + ADP => 3-phosphoglycerate + ATP in the cytoplasm. phosphoglycerate kinase (EC 2.7.2.3), encoded by YALI0D12400g. PMID 6347186. Reaction included due to bidirectional BLAST with S. cerevisiae gene, added by getModelFromHomology
- 3-phosphoglycerate + NAD => 3-phospho-hydroxypyruvate + H+ + NADH in the cytoplasm. phosphoglycerate dehydrogenase (EC 1.1.1.399, 1.1.1.95), encoded by YALI0F09966g. PMID 12525494. Reaction included due to orthology and bidirectional BLAST with S. cerevisiae gene, added by getModelFromHomology
- 3-phosphoglycerate <=> 2-phospho-D-glyceric acid in the cytoplasm. phosphoglycerate mutase (EC 5.4.2.11), encoded by YALI0B02728g. PMID 3033435. Reaction included due to orthology and bidirectional BLAST with S. cerevisiae gene, added by getModelFromHomology
- 2-phospho-D-glyceric acid <=> H2O + phosphoenolpyruvate in the cytoplasm. enolase (EC 4.2.1.11), encoded by YALI0F16819g. PMID 7520111. Reaction included due to orthology and bidirectional BLAST with S. cerevisiae gene, added by getModelFromHomology
- ADP + H+ + phosphoenolpyruvate => ATP + pyruvate in the cytoplasm. pyruvate kinase (EC 2.7.1.40), encoded by YALI0F09185g. PMID 6185493. Reaction included due to orthology and bidirectional BLAST with S. cerevisiae gene, added by getModelFromHomology
- D-xylulose 5-phosphate + ribose-5-phosphate <=> glyceraldehyde 3-phosphate + sedoheptulose 7-phosphate in the cytoplasm. transketolase 1 (EC 2.2.1.1), encoded by YALI0E06479g. PMID 8268320. Reaction included due to orthology and bidirectional BLAST with S. cerevisiae gene, added by getModelFromHomology
- dihydroxyacetone phosphate <=> glyceraldehyde 3-phosphate in the cytoplasm. triose-phosphate isomerase (EC 5.3.1.1), encoded by YALI0F05214g. PMID 6759603. Reaction included due to orthology and bidirectional BLAST with S. cerevisiae gene, added by getModelFromHomology
- ATP + sedoheptulose 7-phosphate => ADP + H+ + sedoheptulose 1,7-bisphosphate in the cytoplasm. phosphofructokinase (s7p) (EC 2.7.1.11), encoded by YALI0D16357g and YALI0D16357g. Reaction included due to bidirectional BLAST with S. cerevisiae gene, added by getModelFromHomology
- sedoheptulose 1,7-bisphosphate => phosphate + sedoheptulose 7-phosphate in the cytoplasm. sedoheptulose bisphosphatase (EC 3.1.3.37), encoded by YALI0D09229g. PMID 21663798, 22672422. Reaction included due to orthology and bidirectional BLAST with S. cerevisiae gene, added by getModelFromHomology
- H2O + L-glutamine + PRPP => 5-phosphoribosylamine + diphosphate + L-glutamate in the cytoplasm. phosphoribosylpyrophosphate amidotransferase (EC 2.4.2.14), encoded by YALI0B15304g. Reaction included due to orthology and bidirectional BLAST with S. cerevisiae gene, added by getModelFromHomology
- D-ribulose 5-phosphate <=> D-xylulose 5-phosphate in the cytoplasm. ribulose 5-phosphate 3-epimerase (EC 5.1.3.1), encoded by YALI0C11880g. PMID 9032985. Reaction included due to orthology and bidirectional BLAST with S. cerevisiae gene, added by getModelFromHomology
- S-adenosyl-L-methionine + zymosterol => fecosterol + H+ + S-adenosyl-L-homocysteine in the cytoplasm. S-adenosyl-methionine delta-24-sterol-c-methyltransferase (EC 2.1.1.41), encoded by YALI0F08701g. Reaction included due to orthology and bidirectional BLAST with S. cerevisiae gene, added by getModelFromHomology
- fecosterol => episterol in the cytoplasm. C-8 sterol isomerase (EC 5.-.-.-), encoded by YALI0B17204g or YALI0E32065g. Reaction included due to orthology and bidirectional BLAST with S. cerevisiae gene, added by getModelFromHomology
- episterol + H+ + NADPH + oxygen => ergosta-5,7,24(28)-trien-3beta-ol + 2 H2O + NADP(+) in the cytoplasm. C-5 sterol desaturase (EC 1.14.19.20), encoded by YALI0D20878g. Reaction included due to orthology and bidirectional BLAST with S. cerevisiae gene, added by getModelFromHomology
- ergosta-5,7,24(28)-trien-3beta-ol + H+ + NADPH + oxygen => ergosta-5,7,22,24(28)-tetraen-3beta-ol + 2 H2O + NADP(+) in the cytoplasm. C-22 sterol desaturase (NADP) (EC 1.14.19.41), encoded by YALI0A18062g. Reaction included due to orthology and bidirectional BLAST with S. cerevisiae gene, added by getModelFromHomology
- isopentenyl diphosphate <=> prenyl diphosphate in the cytoplasm. isopentenyl-diphosphate D-isomerase (EC 5.3.3.2), encoded by YALI0F04015g. Reaction included due to orthology and bidirectional BLAST with S. cerevisiae gene, added by getModelFromHomology
- (R)-mevalonate + CTP => (R)-5-phosphomevalonic acid + CDP + H+ in the cytoplasm. mevalonate kinase (ctp) (EC 2.7.1.36), encoded by YALI0B16038g. Reaction included due to orthology with S. cerevisiae gene, added by getModelFromHomology
- ATP + CDP => ADP + CTP in the cytoplasm. nucleoside diphosphate kinase (EC 2.7.4.6), encoded by YALI0F09229g. Reaction included due to orthology with S. cerevisiae gene, added by getModelFromHomology
- (R)-mevalonate + GTP => (R)-5-phosphomevalonic acid + GDP + H+ in the cytoplasm. mevalonate kinase (gtp) (EC 2.7.1.36), encoded by YALI0B16038g. Reaction included due to orthology with S. cerevisiae gene, added by getModelFromHomology
- (R)-mevalonate + UTP => (R)-5-phosphomevalonic acid + H+ + UDP in the cytoplasm. mevalonate kinase (UTP) (EC 2.7.1.36), encoded by YALI0B16038g. Reaction included due to orthology with S. cerevisiae gene, added by getModelFromHomology
- acetyl-CoA + L-homoserine => CoA + O-acetyl-L-homoserine in the cytoplasm. homoserine O-trans-acetylase (EC 2.3.1.31), encoded by YALI0E00836g. PMID 16232856. Reaction included due to orthology and bidirectional BLAST with S. cerevisiae gene, added by getModelFromHomology
- methanethiol + O-acetyl-L-homoserine => acetate + H+ + L-methionine in the cytoplasm. O-acetylhomoserine (thiol)-lyase (EC 2.5.1.47, 2.5.1.49), encoded by YALI0D25168g. PMID 15042590. Reaction included due to orthology and bidirectional BLAST with S. cerevisiae gene, added by getModelFromHomology
- hydrogen sulfide + O-acetyl-L-homoserine => acetate + H+ + L-homocysteine in the cytoplasm. O-acetylhomoserine (thiol)-lyase (EC 2.5.1.47, 2.5.1.49), encoded by YALI0D25168g. PMID 15042590. Reaction included due to orthology and bidirectional BLAST with S. cerevisiae gene, added by getModelFromHomology
- (S)-malate + NAD <=> H+ + NADH + oxaloacetate in the cytoplasm. malate dehydrogenase, cytoplasmic (EC 1.1.1.37), encoded by YALI0E14190g. PMID 11914276. Reaction included due to bidirectional BLAST with S. cerevisiae gene, added by getModelFromHomology
- ATP + oxaloacetate => ADP + CO2 + phosphoenolpyruvate in the cytoplasm. phosphoenolpyruvate carboxykinase (EC 4.1.1.49), encoded by YALI0C16995g. Reaction included due to orthology and bidirectional BLAST with S. cerevisiae gene, added by getModelFromHomology
- ATP + H+ + L-2-aminoadipate + NADPH => AMP + diphosphate + L-allysine + NADP(+) in the cytoplasm. L-aminoadipate-semialdehyde dehydrogenase (NADPH) (EC 1.2.1.31, 1.2.1.95, 2.7.8.7), encoded by YALI0E06457g and YALI0E09306g. PMID 3928261. Reaction included due to orthology with S. cerevisiae gene, added by getModelFromHomology
- (2S)-2-isopropyl-3-oxosuccinate + H+ => 4-methyl-2-oxopentanoate + CO2 in the mitochondrion. 2-oxo-4-methyl-3-carboxypentanoate decarboxylation (EC 2.6.1.42), encoded by YALI0D01265g. Reaction included due to orthology and bidirectional BLAST with S. cerevisiae gene, added by getModelFromHomology
- 2-oxoglutarate + L-leucine <=> 4-methyl-2-oxopentanoate + L-glutamate in the mitochondrion. leucine transaminase (EC 2.6.1.42), encoded by YALI0D01265g. PMID 8798704. Reaction included due to orthology and bidirectional BLAST with S. cerevisiae gene, added by getModelFromHomology
- 2-acetamido-5-oxopentanoate + L-glutamate => 2-oxoglutarate + N(2)-acetyl-L-ornithine in the mitochondrion. acteylornithine transaminase (EC 2.6.1.11), encoded by YALI0D22847g. Reaction included due to orthology and bidirectional BLAST with S. cerevisiae gene, added by getModelFromHomology
- 2-oxoglutarate + L-isoleucine <=> (S)-3-methyl-2-oxopentanoate + L-glutamate in the mitochondrion. isoleucine transaminase (EC 2.6.1.42), encoded by YALI0D01265g. PMID 8798704. Reaction included due to orthology and bidirectional BLAST with S. cerevisiae gene, added by getModelFromHomology
- L-glutamate + oxaloacetate => 2-oxoglutarate + L-aspartate in the mitochondrion. aspartate transaminase (EC 2.6.1.1), encoded by YALI0B02178g or YALI0F29337g. PMID 1482685. Reaction included due to orthology with S. cerevisiae gene
- 2-oxoglutarate + erythro-4-hydroxy-L-glutamic acid => L-glutamate + 4-hydroxy-2-oxoglutarate in the mitochondrion. L-erythro-4-hydroxyglutamate:2-oxoglutarate aminotransferase (EC 2.6.1.1), encoded by YALI0B02178g or YALI0F29337g. Reaction included due to orthology with S. cerevisiae gene
- acetyl-CoA + L-glutamate => CoA + H+ + N-acetyl-L-glutamate in the mitochondrion. N-acteylglutamate synthase (EC 2.3.1.1, 2.3.1.35), encoded by YALI0E13057g. Reaction included due to bidirectional BLAST with S. cerevisiae gene, added by getModelFromHomology
- ATP + N-acetyl-L-glutamate => ADP + N-acetyl-L-gamma-glutamyl phosphate in the mitochondrion. acetylglutamate kinase (EC 1.2.1.38, 2.7.2.8), encoded by YALI0B17666g. Reaction included due to orthology and bidirectional BLAST with S. cerevisiae gene, added by getModelFromHomology
- H+ + N-acetyl-L-gamma-glutamyl phosphate + NADPH => 2-acetamido-5-oxopentanoate + NADP(+) + phosphate in the mitochondrion. N-acetyl-g-glutamyl-phosphate reductase (EC 1.2.1.38, 2.7.2.8), encoded by YALI0B17666g. Reaction included due to orthology and bidirectional BLAST with S. cerevisiae gene, added by getModelFromHomology
- acetaldehyde + H2O + NADP(+) => acetate + 2 H+ + NADPH in the mitochondrion. aldehyde dehydrogenase (acetylaldehyde, NADP) (EC 1.2.1.5), encoded by YALI0C03025g or YALI0D07942g or YALI0E00264g or YALI0F04444g. PMID 15256563. Reaction included due to orthology with S. cerevisiae gene, added by getModelFromHomology
- acetate + ATP + CoA => acetyl-CoA + AMP + diphosphate in the mitochondrion. acetyl-CoA synthetase (EC 6.2.1.1), encoded by YALI0F05962g. Reaction included due to bidirectional BLAST with S. cerevisiae gene, added by getModelFromHomology
- 2 acetyl-CoA => acetoacetyl-CoA + CoA in the mitochondrion. acetyl-CoA C-acetyltransferase (EC 2.3.1.9), encoded by YALI0B08536g or YALI0E11099g.
- acetoacetyl-CoA + acetyl-CoA + H2O => 3-hydroxy-3-methylglutaryl-CoA + CoA + H+ in the mitochondrion. hydroxymethylglutaryl CoA synthase (EC 2.3.3.10), encoded by YALI0F30481g. Reaction included due to orthology and bidirectional BLAST with S. cerevisiae gene, added by getModelFromHomology
- acetyl-CoA + H2O + oxaloacetate => citrate + CoA + H+ in the mitochondrion. citrate synthase (EC 2.3.3.1), encoded by YALI0E00638g or YALI0E02684g. PMID 9140965. Reaction included due to orthology and bidirectional BLAST with S. cerevisiae gene, added by getModelFromHomology
- citrate <=> cis-aconitate + H2O in the mitochondrion. citrate to cis-aconitate(3-) (EC 4.2.1.3), encoded by YALI0D09361g or YALI0E14949g. PMID 21623372.
- cis-aconitate + H2O <=> isocitrate in the mitochondrion. cis-aconitate(3-) to isocitrate (EC 4.2.1.3), encoded by YALI0D09361g or YALI0E14949g. PMID 21623372.
- isocitrate + NAD => 2-oxoglutarate + CO2 + NADH in the mitochondrion. isocitrate dehydrogenase (NAD+) (EC 1.1.1.41), encoded by YALI0D06303g or (YALI0E05137g and YALI0D06303g) or YALI0E05137g. PMID 1644826.
- 2-oxoglutarate + H+ + lipoamide => CO2 + S(8)-succinyldihydrolipoamide in the mitochondrion. oxoglutarate dehydrogenase (lipoamide) (EC 1.2.4.2, 1.8.1.4, 2.3.1.61), encoded by YALI0E16929g and YALI0D20768g and YALI0E33517g. PMID 10224250. Reaction included due to bidirectional BLAST with S. cerevisiae gene, added by getModelFromHomology
- CoA + S(8)-succinyldihydrolipoamide => dihydrolipoamide + succinyl-CoA in the mitochondrion. oxoglutarate dehydrogenase (dihydrolipoamide S-succinyltransferase) (EC 1.2.4.2, 1.8.1.4, 2.3.1.61), encoded by YALI0E16929g and YALI0D20768g and YALI0E33517g. PMID 2178788. Reaction included due to bidirectional BLAST with S. cerevisiae gene, added by getModelFromHomology
- dihydrolipoamide + NAD => H+ + lipoamide + NADH in the mitochondrion. glycine-cleavage complex (lipoamide) (EC 1.2.4.2, 1.4.4.2, 1.8.1.4, 2.1.2.10, 2.3.1.61), encoded by YALI0E00242g and YALI0F02849g and YALI0D20768g and YALI0A09856g. Reaction included due to orthology and bidirectional BLAST with S. cerevisiae gene, added by getModelFromHomology, manual curated grRules
- H+ + L-glycine + lipoamide => CO2 + S(8)-aminomethyldihydrolipoamide in the mitochondrion. glycine-cleavage complex (lipoamide) (EC 1.4.4.2, 1.8.1.4, 2.1.2.10), encoded by YALI0E00242g and YALI0F02849g and YALI0D20768g and YALI0A09856g. Reaction included due to orthology and bidirectional BLAST with S. cerevisiae gene, added by getModelFromHomology, manual curated grRules
- S(8)-aminomethyldihydrolipoamide + THF => 5,10-methylenetetrahydrofolate + ammonium + dihydrolipoamide in the mitochondrion. glycine-cleavage system (lipoamide) (EC 1.4.4.2, 1.8.1.4, 2.1.2.10), encoded by YALI0E00242g and YALI0F02849g and YALI0D20768g and YALI0A09856g. Reaction included due to orthology and bidirectional BLAST with S. cerevisiae gene, added by getModelFromHomology, manual curated grRules
- L-serine + THF <=> 5,10-methylenetetrahydrofolate + H2O + L-glycine in the mitochondrion. glycine hydroxymethyltransferase (EC 2.1.2.1), encoded by YALI0D22484g or YALI0E16346g. PMID 22672422, 8852837.
- L-glycine + NAD + THF => 5,10-methylenetetrahydrofolate + ammonium + CO2 + NADH in the mitochondrion. glycine cleavage system (EC 1.4.4.2, 1.8.1.4, 2.1.2.10), encoded by YALI0E00242g and YALI0F02849g and YALI0D20768g and YALI0A09856g. Reaction included due to orthology and bidirectional BLAST with S. cerevisiae gene, added by getModelFromHomology, manual curated grRules
- H+ + L-glycine + lipoylprotein => CO2 + S(8)-aminomethyldihydrolipoylprotein in the mitochondrion. glycine-cleavage complex (lipoylprotein) (EC 1.4.4.2, 1.8.1.4, 2.1.2.10), encoded by YALI0E00242g and YALI0F02849g and YALI0D20768g and YALI0A09856g. Reaction included due to orthology and bidirectional BLAST with S. cerevisiae gene, added by getModelFromHomology, manual curated grRules
- S(8)-aminomethyldihydrolipoylprotein + THF => 5,10-methylenetetrahydrofolate + ammonium + dihydrolipoylprotein in the mitochondrion. glycine-cleavage complex (lipoylprotein) (EC 1.4.4.2, 1.8.1.4, 2.1.2.10), encoded by YALI0E00242g and YALI0F02849g and YALI0D20768g and YALI0A09856g. Reaction included due to orthology and bidirectional BLAST with S. cerevisiae gene, added by getModelFromHomology, manual curated grRules
- dihydrolipoylprotein + NAD => H+ + lipoylprotein + NADH in the mitochondrion. glycine-cleavage complex (lipoylprotein) (EC 1.4.4.2, 1.8.1.4, 2.1.2.10), encoded by YALI0E00242g and YALI0F02849g and YALI0D20768g and YALI0A09856g. Reaction included due to orthology and bidirectional BLAST with S. cerevisiae gene, added by getModelFromHomology, manual curated grRules
- ADP + phosphate + succinyl-CoA => ATP + CoA + succinate in the mitochondrion. succinate-CoA ligase (ADP-forming) (EC 6.2.1.5), encoded by YALI0D04741g and YALI0E24013g. PMID 9874242. Reaction included due to orthology and bidirectional BLAST with S. cerevisiae gene, added by getModelFromHomology
- succinate + ubiquinone-6 <=> fumarate + ubiquinol-6 in the mitochondrion. succinate dehydrogenase (ubiquinone-6) (EC 1.3.5.1), encoded by YALI0A14784g and YALI0D11374g and YALI0E29667g and YALI0D23397g. PMID 9929002. Reaction included due to orthology and bidirectional BLAST with S. cerevisiae gene, added by getModelFromHomology, manual curated grRules
- fumarate + H2O <=> (S)-malate in the mitochondrion. fumarase (EC 4.2.1.2), encoded by YALI0C06776g. PMID 9627400. Reaction included due to orthology and bidirectional BLAST with S. cerevisiae gene, added by getModelFromHomology
- (S)-malate + NAD <=> H+ + NADH + oxaloacetate in the mitochondrion. malate dehydrogenase (EC 1.1.1.37), encoded by YALI0D16753g or YALI0E14190g. PMID 9175438.
- H2O + oxaloacetate + propionyl-CoA => 2-methylcitrate + CoA + H+ in the mitochondrion. 2-methylcitrate synthase (EC 2.3.3.1), encoded by YALI0E00638g or YALI0E02684g. PMID 16332871. Closed in the default model.
- 2-oxoglutarate + L-valine <=> 3-methyl-2-oxobutanoate + L-glutamate in the mitochondrion. valine transaminase, mitochondiral (EC 2.6.1.42), encoded by YALI0D01265g. PMID 9748245. Reaction included due to orthology and bidirectional BLAST with S. cerevisiae gene, added by getModelFromHomology
- L-glutamate + N(2)-acetyl-L-ornithine => N-acetyl-L-glutamate + ornithine in the mitochondrion. ornithine transacetylase (EC 2.3.1.1, 2.3.1.35), encoded by YALI0E13057g. Reaction included due to bidirectional BLAST with S. cerevisiae gene, added by getModelFromHomology
- 2-oxoglutarate + acetyl-CoA + H2O => CoA + H+ + homocitrate in the mitochondrion. homocitrate synthase (EC 2.3.3.14), encoded by YALI0F31075g. Reaction included due to orthology and bidirectional BLAST with S. cerevisiae gene, added by getModelFromHomology
- homocitrate <=> but-1-ene-1,2,4-tricarboxylic acid + H2O in the mitochondrion. 2-methylcitrate dehydratase (EC 4.2.1.36), encoded by YALI0E02728g. PMID 5908136. Reaction included due to orthology and bidirectional BLAST with S. cerevisiae gene, added by getModelFromHomology
- but-1-ene-1,2,4-tricarboxylic acid + H2O <=> homoisocitrate in the mitochondrion. homoacontinate hydratase (EC 4.2.1.36), encoded by YALI0E02728g. PMID 2507177. Reaction included due to orthology and bidirectional BLAST with S. cerevisiae gene, added by getModelFromHomology
- homoisocitrate + NAD => 2-oxoadipic acid + CO2 + H+ + NADH in the mitochondrion. homoisocitrate dehydrogenase (EC 1.1.1.87), encoded by YALI0D10593g. PMID 10714900. Reaction included due to orthology and bidirectional BLAST with S. cerevisiae gene, added by getModelFromHomology
- isocitrate + NADP(+) => 2-oxoglutarate + CO2 + NADPH in the mitochondrion. isocitrate dehydrogenase (EC 1.1.1.42), encoded by YALI0F04095g. PMID 1989987, 8099357. Reaction included due to bidirectional BLAST with S. cerevisiae gene, added by getModelFromHomology
- H2O + indol-3-ylacetaldehyde + NADP(+) => 2 H+ + indole-3-acetate + NADPH in the mitochondrion. aldehyde dehydrogenase (indole-3-acetaldehyde, NADP) (EC 1.2.1.5), encoded by YALI0C03025g or YALI0D07942g or YALI0E00264g or YALI0F04444g. PMID 9675847. Reaction included due to orthology with S. cerevisiae gene, added by getModelFromHomology
- adenosine 3',5'-bismonophosphate + H2O => AMP + phosphate in the cytoplasm. 3',5'-bisphosphate nucleotidase (EC 3.1.3.7), encoded by YALI0F27665g. PMID 7809627. Reaction included due to orthology and bidirectional BLAST with S. cerevisiae gene, added by getModelFromHomology
- H+ + 2 pyruvate => 2-acetyllactic acid + CO2 in the mitochondrion. acetolactate synthase (EC 2.2.1.6), encoded by YALI0C00253g or (YALI0C09636g and YALI0C00253g). PMID 8972574. Reaction included due to orthology and bidirectional BLAST with S. cerevisiae gene, added by getModelFromHomology, manual curated grRules
- 2-acetyllactic acid + H+ + NADPH => (R)-2,3-dihydroxy-3-methylbutanoate + NADP(+) in the mitochondrion. acetohydroxy acid isomeroreductase (EC 1.1.1.86), encoded by YALI0D03135g. PMID 8972574. Reaction included due to orthology and bidirectional BLAST with S. cerevisiae gene, added by getModelFromHomology
- (R)-2,3-dihydroxy-3-methylbutanoate => 3-methyl-2-oxobutanoate + H2O in the mitochondrion. dihydroxy-acid dehydratase (2,3-dihydroxy-3-methylbutanoate) (EC 4.2.1.9), encoded by YALI0C23408g. PMID 14576278. Reaction included due to orthology and bidirectional BLAST with S. cerevisiae gene, added by getModelFromHomology
- 3-oxooctadecanoyl-CoA + CoA => acetyl-CoA + palmitoyl-CoA in the peroxisome. acetyl-CoA C-acyltransferase (palmitoyl-CoA) (EC 2.3.1.16), encoded by YALI0E18568g. Reaction included due to orthology and bidirectional BLAST with S. cerevisiae gene, added by getModelFromHomology
- acetyl-CoA + H2O + oxaloacetate => CoA + H+ + citrate in the peroxisome. citrate synthase, peroxisomal (EC 2.3.3.16), encoded by YALI0E00638g or YALI0E02684g. PMID 10587442. Reaction included due to bidirectional BLAST with S. cerevisiae gene, added by getModelFromHomology
- 3-oxohexacosanoyl-CoA + CoA => acetyl-CoA + tetracosanoyl-CoA in the peroxisome. acetyl-CoA C-acyltransferase (tetracosanoyl-CoA) (EC 2.3.1.16), encoded by YALI0E18568g. Reaction included due to orthology and bidirectional BLAST with S. cerevisiae gene, added by getModelFromHomology
- 3-oxopalmitoyl-CoA + CoA => acetyl-CoA + myristoyl-CoA in the peroxisome. acetyl-CoA C-acyltransferase (myristoyl-CoA) (EC 2.3.1.16), encoded by YALI0E18568g. Reaction included due to orthology and bidirectional BLAST with S. cerevisiae gene, added by getModelFromHomology
- 3-oxotetradecanoyl-CoA + CoA => acetyl-CoA + lauroyl-CoA in the peroxisome. acetyl-CoA C-acyltransferase (lauroyl-CoA) (EC 2.3.1.16), encoded by YALI0E18568g. Reaction included due to orthology and bidirectional BLAST with S. cerevisiae gene, added by getModelFromHomology
- 3-oxodecanoyl-CoA + CoA => acetyl-CoA + octanoyl-CoA in the peroxisome. acetyl-CoA C-acyltransferase (octanoyl-CoA) (EC 2.3.1.16), encoded by YALI0E18568g. Reaction included due to orthology and bidirectional BLAST with S. cerevisiae gene, added by getModelFromHomology
- 3-oxolauroyl-CoA + CoA => acetyl-CoA + decanoyl-CoA in the peroxisome. acetyl-CoA C-acyltransferase (decanoyl-CoA) (EC 2.3.1.16), encoded by YALI0E18568g. Reaction included due to orthology and bidirectional BLAST with S. cerevisiae gene, added by getModelFromHomology
- ATP + CoA + acetate => acetyl-CoA + AMP + diphosphate in the nucleus. acetyl-CoA synthetase nuclear (EC 6.2.1.1), encoded by YALI0F05962g. PMID 16857587. Reaction included due to bidirectional BLAST with S. cerevisiae gene, added by getModelFromHomology
- 2-oxoglutarate + acetyl-CoA + H2O => CoA + H+ + homocitrate in the nucleus. homocitrate synthase (EC 2.3.3.14), encoded by YALI0F31075g. Reaction included due to orthology and bidirectional BLAST with S. cerevisiae gene, added by getModelFromHomology
- AMP + H+ + H2O => ammonium + IMP in the cytoplasm. adenosine monophosphate deaminase (EC 3.5.4.6), encoded by YALI0E11495g. Reaction included due to orthology and bidirectional BLAST with S. cerevisiae gene, added by getModelFromHomology
- AMP + ATP => 2 ADP in the cytoplasm. adenylate kinase (EC 2.7.4.3), encoded by YALI0B00704g. Reaction included due to bidirectional BLAST with S. cerevisiae gene, added by getModelFromHomology
- AMP + ATP => 2 ADP in the mitochondrion. adenylate kinase (EC 2.7.4.10), encoded by YALI0F26521g. Reaction included due to orthology and bidirectional BLAST with S. cerevisiae gene, added by getModelFromHomology
- AMP + GTP <=> ADP + GDP in the mitochondrion. adenylate kinase (GTP) (EC 2.7.4.10), encoded by YALI0F26521g. Reaction included due to orthology and bidirectional BLAST with S. cerevisiae gene, added by getModelFromHomology
- adenylo-succinate <=> AMP + fumarate in the cytoplasm. adenylosuccinate lyase (EC 4.3.2.2), encoded by YALI0B17402g. Reaction included due to orthology and bidirectional BLAST with S. cerevisiae gene, added by getModelFromHomology
- (N(omega)-L-arginino)succinic acid <=> fumarate + L-arginine in the cytoplasm. argininosuccinate lyase (EC 4.3.2.1), encoded by YALI0D26367g. Reaction included due to orthology and bidirectional BLAST with S. cerevisiae gene, added by getModelFromHomology
- fumarate + H2O <=> (S)-malate in the cytoplasm. fumarase, cytoplasmic (EC 4.2.1.2), encoded by YALI0C06776g. PMID 11585823, 20231875. Reaction included due to orthology and bidirectional BLAST with S. cerevisiae gene, added by getModelFromHomology

Subsystem: Biosynthesis of antibiotics